Thiamine metabolism in Streptococcus agalactiae GB00651
Subsystem of AGORA2 Streptococcus agalactiae GB00651, a genome-scale metabolic model of Streptococcus agalactiae GB00651, version 2.01. It holds 10 reactions and 18 genes.

- Adenylyl-[ThiS protein] + S-sulfanylcysteine-[IscS protein] + NADPH <=> AMP + HS-[IscS protein] + NADP+ + Thiocarboxy-[ThiS protein] in the cytosol. tRNA uracil 4-sulfurtransferase, encoded by 1154926.3.1911_21.peg.
- ATP + L-cysteine + 1-deoxy-D-xylulose 5-phosphate + L-tyrosine => 4-Hydroxy-benzyl alcohol + 4-Methyl-5-(2-phosphoethyl)-thiazole + L-alanine + AMP + CO2 + H2O + H+ + Diphosphate in the cytosol. thiazole phosphate synthesis, encoded by unknown genes and (WP_000639603.1 or WP_000863501.1 or WP_000638895.1 or SAG0335_RS112320 or WP_000173347.1) and unknown genes.
- 2-Methyl-4-amino-5-hydroxymethylpyrimidine diphosphate + 4-Methyl-5-(2-phosphoethyl)-thiazole + H+ => Diphosphate + Thiamin monophosphate in the cytosol. thiamine-phosphate diphosphorylase (EC 2.5.1.3), encoded by SAG0335_RS120345.
- ATP + Thiamin monophosphate => ADP + Thiamine diphosphate in the cytosol. thiamine-phosphate kinase (EC 2.7.4.16), encoded by SAG0335_RS112015 or WP_000241520.1.
- 2-Methyl-4-amino-5-hydroxymethylpyrimidine diphosphate + 4-Methyl-5-[2-(phosphonooxy)ethyl]-1,3-thiazole-2-carboxylate + 2 H+ <=> CO2 + Diphosphate + Thiamin monophosphate in the cytosol. Thiamine-phosphate diphosphorylase, encoded by 1154926.3.145_5.peg.
- ATP + Thiamin => AMP + H+ + Thiamine diphosphate in the cytosol. Thiamin Pyrophosphokinase (Ec 2.7.6.2), encoded by SAG0335_RS114255.
- H2O + Thiamin => 4-Amino-5-hydroxymethyl-2-methylpyrimidine + 4-Methyl-5-(2-hydroxyethyl)-thiazole + H+ in the cytosol. thiaminase (EC 3.5.99.2), encoded by SAG0335_RS0110660 or (WP_001263956.1 or SAG0335_RS120150).
- 4-Amino-5-hydroxymethyl-2-methylpyrimidine + ATP => 4-Amino-2-methyl-5-phosphomethylpyrimidine + ADP + H+ in the cytosol. hydroxymethylpyrimidine kinase (ATP) (EC 2.7.1.49), encoded by SAG0335_RS120335.
- 4-Amino-2-methyl-5-phosphomethylpyrimidine + ATP => 2-Methyl-4-amino-5-hydroxymethylpyrimidine diphosphate + ADP in the cytosol. phosphomethylpyrimidine kinase (EC 2.7.4.7), encoded by 1154926.3.147_18.peg.
- 4-Methyl-5-(2-hydroxyethyl)-thiazole + ATP => 4-Methyl-5-(2-phosphoethyl)-thiazole + ADP + H+ in the cytosol. hydroxyethylthiazole kinase (EC 2.7.1.50), encoded by WP_000280417.1 or SAG0335_RS120340.